AGORA2 Enterococcus faecalis SF26630: Reactions with no subsystem
Organism: Enterococcus faecalis SF26630
11 reactions and 10 genes.

- ADP [cytosol] + 4 H+ [extracellular space] + phosphate [cytosol] => ATP [cytosol] + H2O [cytosol] + 3 H+ [cytosol]. ATP synthase (four protons for one ATP) (EC 3.6.3.14), encoded by UCE_RS16380 and unknown gene and UCE_RS16365 and UCE_RS16360 and unknown gene and UCE_RS16375 and unknown gene and UCE_RS16370 and unknown gene.
- 2 H+ [cytosol] + 0.5 O2 [cytosol] + Ubiquinol-8 [cytosol] => H2O [cytosol] + 2 H+ [extracellular space] + Ubiquinone-8 [cytosol]. cytochrome oxidase bd (ubiquinol-8: 2 protons) (EC 1.10.3.14), encoded by 1158620.3.1940.peg or 1158620.3.1941.peg.
- Reduced ferredoxin + NADP+ => Oxidized ferredoxin + H+ + NADPH in the cytosol. frdo (EC 1.18.1.2), no gene assigned.
- Hydrogen [cytosol] + 2 H+ [cytosol] + Ubiquinone-8 [cytosol] => 2 H+ [extracellular space] + Ubiquinol-8 [cytosol]. hydrogenase (ubiquinone-8: 2 protons) (EC 1.12.99.6), encoded by unknown genes and UCE_RS13925.
- H+ + NADH + Ubiquinone-8 => NAD+ + Ubiquinol-8 in the cytosol. NADH dehydrogenase (ubiquinone-8 ) (EC 1.6.5.3), encoded by UCE_RS06705 or UCE_RS13895.
- 2 H+ [cytosol] + Menaquinol 8 [cytosol] + 0.5 O2 [cytosol] => H2O [cytosol] + 2 H+ [extracellular space] + Menaquinone 8 [cytosol]. cytochrome oxidase bd (menaquinol-8: 2 protons) (EC 1.10.3.12), encoded by 1158620.3.1940.peg or 1158620.3.1941.peg.
- H+ + Menaquinone 8 + NADH => Menaquinol 8 + NAD+ in the cytosol. NADH dehydrogenase (menaquinone-8 & 0 protons) (EC 1.6.5.3), encoded by UCE_RS06705 or UCE_RS13895.
- H+ + Menaquinol 8 + Trimethylamine N-oxide => H2O + Menaquinone 8 + trimethylamine in the cytosol. Trimethylamine N-oxide reductase (menaquinol 8) (EC 1.6.6.9), no gene assigned.
- 0.0079397 10-Formyltetrahydrofolate + 0.0079397 2-Demethylmenaquinone 8 + 0.0079397 5-Methyltetrahydrofolate + 0.0079397 acyl carrier protein + 0.0018061 Peptidoglycan polymer (n subunits) + 0.0079397 Adenosylcobalamin + 0.0018061 Anteisoheptadecanoyllipoteichoic acid (n=24), linked, unsubstituted + 0.0018061 Anteisoheptadecanoyllipoteichoic acid (n=24), linked, N-acetyl-D-glucosamine + 0.0018061 Anteisoheptadecanoyllipoteichoic acid (n=24), linked, D-alanine substituted + 0.0018061 Anteisoheptadecanoyllipoteichoic acid (n=24), linked, glucose substituted + 0.26756 L-alanine + 0.0079397 S-Adenosyl-L-methionine + 0.1934 L-arginine + 0.14833 L-asparagine + 0.14833 L-aspartate + 41.2914 ATP + 0.0079397 calcium(2+) + 0.0079397 Chloride + 0.0085871 cardiolipin (tetraoctadecanoyl, n-C18:0) + 0.0085871 cardiolipin (14-methyl-hexadecanoyl, anteiso-C17) + 0.0085871 cardiolipin (15-methyl-hexadecanoyl, iso-C17) + 0.0079397 CoA + 0.0079397 Co2+ + 0.026124 CTP + 0.0079397 Cu2+ + 0.056954 L-cysteine + 0.016744 dATP + 0.010133 dCTP + 0.010133 dGTP + DNA replication + 0.016744 dTTP + 0.0079397 FAD + 0.0079397 Fe2+ + 0.0079397 Fe3+ + 0.261 L-glutamine + 0.261 L-glutamate + 0.40933 Glycine + 0.0018061 glycerol teichoic acid (n=45), linked, unsubstituted + 0.0018061 glycerol teichoic acid (n=45), linked, D-ala substituted + 0.0018061 glycerol teichoic acid (n=45), linked, glucose substituted + 0.0079397 Reduced glutathione + 0.042403 GTP + 41.257 H+ + 0.081948 L-histidine + 0.0018061 Isoheptadecanoyllipoteichoic acid (n=24), linked, unsubstituted + 0.0018061 Isoheptadecanoyllipoteichoic acid (n=24), linked, N-acetyl-D-glucosamine + 0.0018061 Isoheptadecanoyllipoteichoic acid (n=24), linked, D-alanine substituted + 0.0018061 Isoheptadecanoyllipoteichoic acid (n=24), linked, glucose substituted + 0.27043 L-isoleucine + 0.0079397 potassium + 0.34746 L-leucine + 0.3237 L-lysine + 0.1135 L-methionine + 0.0079397 magnesium + 0.0079397 Mn2+ + 0.0079397 Menaquinone 8 + 0.0079397 NAD+ + 0.0079397 NADP+ + 0.0085871 phosphatidylethanolamine (dioctadecanoyl, n-C18:0) + 0.0085871 Phosphatidylethanolamine (14-methyl-hexadecanoyl, anteiso-C17) + 0.0085871 Phosphatidylethanolamine (15-methyl-hexadecanoyl, iso-C17) + 0.0085871 Phosphatidylglycerol (dioctadecanoyl, n-C18:0) + 0.0085871 Phosphatidylglycerol (14-methyl-hexadecanoyl, anteiso-C17) + 0.0085871 Phosphatidylglycerol (15-methyl-hexadecanoyl, iso-C17) + 0.17619 L-phenylalanine + 0.0079397 Protoheme + 0.16103 L-proline + Protein biosynthesis + 0.0079397 Putrescine + 0.0079397 Pyridoxal 5-phosphate + 0.0079397 Ubiquinone-8 + 0.0079397 Riboflavin + RNA transcription + 0.21675 L-serine + 0.0079397 Siroheme + 0.0079397 sulfate + 0.0079397 Spermidine + 0.0018061 Stearoyllipoteichoic acid (n=24), linked, unsubstituted + 0.0018061 Stearoyllipoteichoic acid (n=24), linked, N-acetyl-D-glucosamine + 0.0018061 Stearoyllipoteichoic acid (n=24), linked, D-alanine substituted + 0.0018061 Stearoyllipoteichoic acid (n=24), linked, glucose substituted + 0.0018061 minor teichoic acid (acetylgalactosamine glucose phosphate, n=30) + 0.0079397 5,6,7,8-Tetrahydrofolate + 0.0079397 Thiamine diphosphate + 0.18684 L-threonine + 0.054496 L-tryptophan + 0.11104 L-tyrosine + 0.0018061 Undecaprenyl diphosphate + 0.028225 UTP + 0.30772 L-valine + 0.0079397 Zinc => 0.0072242 Peptidoglycan polymer (n-1 subunits) + 41.257 ADP + 0.0079397 apoprotein + Produced biomass + 0.0079397 Cobinamide + 0.0079397 5,6-Dimethylbenzimidazole + 45.354 H2O + 41.2491 phosphate + 0.1849 Diphosphate in the cytosol. bio1, no gene assigned.
- 2-Demethylmenaquinone 8 + H+ + NADH => 2-Demethylmenaquinol 8 + NAD+ in the cytosol. NADH dehydrogenase (demethylmenaquinone-8 & 0 protons) (EC 1.6.5.3), encoded by UCE_RS06705 or UCE_RS13895.
- 2-Demethylmenaquinol 8 + H+ + Trimethylamine N-oxide => 2-Demethylmenaquinone 8 + H2O + trimethylamine in the cytosol. Trimethylamine N-oxide reductase (demethylmenaquinol 8) (EC 1.6.6.9), no gene assigned.